One carbon pool by folate in Campylobacter concisus
Subsystem of 199.901 (emmamglass/PATHGENN), a genome-scale metabolic model of Campylobacter concisus. It holds 8 reactions and 8 genes.
The model file names no subsystems; reactions are grouped by the subsystem or pathway that their identifiers have in BiGG, VMH, KEGG or MetaCyc, so a group may be only a fragment of its pathway.
Gene identifiers with a prefix, such as cco:CCC13826_1310, appear to be sequence matches in KEGG and can belong to other species.

- 5-Formyltetrahydrofolate + ATP -> 5-10-Methenyltetrahydrofolate + ADP + Phosphate in the cytosol. 5-Formyltetrahydrofolate Cyclo-Ligase (EC 6.3.3.2), encoded by cco:CCC13826_1310.
- 2 H+ + Tetrahydrofolate + N-Formyl-GAR <-> H2O + 5-10-Methenyltetrahydrofolate + GAR in the cytosol. N2-Formyl-N1-(5-phospho-D-ribosyl)glycinamide formyltransferase (EC 2.1.2.2), encoded by cco:CCC13826_1786.
- H+ + 10-Formyltetrahydrofolate <-> H2O + 5-10-Methenyltetrahydrofolate in the cytosol. Methenyltetrahydrofolate Cyclohydrolase (EC 3.5.4.9), encoded by cco:CCC13826_0832.
- NADPH + 5-10-Methenyltetrahydrofolate <-> NADP + 5-10-Methylenetetrahydrofolate in the cytosol. Methylenetetrahydrofolate Dehydrogenase (Nadp+) (EC 1.5.1.5), encoded by cco:CCC13826_0832.
- NADH + H+ + 5-10-Methylenetetrahydrofolate <-> 5-Methyltetrahydrofolate + NAD in the cytosol. 5-Methyltetrahydrofolate:Nad+ Oxidoreductase (EC 1.5.1.20), encoded by cco:CCC13826_1834.
- NADPH + H+ + 5-10-Methylenetetrahydrofolate <-> NADP + 5-Methyltetrahydrofolate in the cytosol. 5,10-methylenetetrahydrofolate reductase (FADH)-(NADP) (EC 1.5.1.20), encoded by cco:CCC13826_1834.
- ATP + Formate + Tetrahydrofolate <-> ADP + Phosphate + 10-Formyltetrahydrofolate in the cytosol. Formate--Tetrahydrofolate Ligase (EC 6.3.4.3), encoded by asac:ATHSA_0965 or cco:CCC13826_1498.
- L-Methionyl-tRNA + 10-Formyltetrahydrofolate <-> N-Formylmethionyl-tRNA + H+ + Tetrahydrofolate in the cytosol. 10-Formyltetrahydrofolate:L-methionyl-tRNA N-formyltransferase (EC 2.1.2.9), encoded by exm:U719_10860 or cco:CCC13826_0347.

Genes: asac:ATHSA_0965, cco:CCC13826_1498, exm:U719_10860, cco:CCC13826_0347, cco:CCC13826_1834, cco:CCC13826_1310, cco:CCC13826_1786, cco:CCC13826_0832